nicotine biosynthesis in Bacteroides uniformis ATCC 8492
Subsystem of Generated by homology with MetaCyc database (JunGeng/Microbiota-D3), a genome-scale metabolic model of Bacteroides uniformis ATCC 8492. It holds 3 reactions and 3 genes.

1. L-aspartate oxidase, EC 1.4.3.16
   L-aspartate + oxygen → hydrogen peroxide + 2-iminosuccinate + H+  (system)
   Genes: nadB
   Rhea 25877; KEGG R00481, R00357

2. quinolinate synthase, EC 2.5.1.72
   glycerone phosphate + 2-iminosuccinate → phosphate + quinolinate + 2 H2O  (system)
   Genes: nadA
   Rhea 25889; KEGG R04292

3. quinolinate phosphoribosyl transferase (decarboxylating);quinolinate phosphoribosyltransferase (decarboxylating);nicotinate-nucleotide pyrophosphorylase, EC 2.4.2.19
   2 H+ + 5-phospho-alpha-D-ribose 1-diphosphate + quinolinate → CO2 + beta-nicotinate D-ribonucleotide + diphosphate  (system)
   Genes: nadC
   Rhea 12735; KEGG R03348